One subsystem of workspaceWorkingMsiModel25Aug (franciscozorrilla/Chalmers-iGEM2018), a genome-scale metabolic model of an organism or community that the file does not name: 15 reactions.

1. HMR_4160, EC 3.5.4.16
   GTP + H2O -> 6-[(1S,2R)-1,2-dihydroxy-3-triphosphooxypropyl]-7,8-dihydropterin + formate  (system)

2. HMR_4163, EC 4.2.3.12
   6-[(1S,2R)-1,2-dihydroxy-3-triphosphooxypropyl]-7,8-dihydropterin -> 6-pyruvoyltetrahydropterin + triphosphate  (system)

3. HMR_4165, EC 1.1.1.153
   6-pyruvoyltetrahydropterin + 2 H+ + 2 NADPH -> 2 NADP+ + tetrahydrobiopterin  (system)

4. HMR_4166, EC 1.1.1.153
   6-pyruvoyltetrahydropterin + H+ + NADPH -> 6-lactoyl-5,6,7,8-tetrahydropterin + NADP+  (system)

5. HMR_4167, EC 1.1.1.153
   6-lactoyl-5,6,7,8-tetrahydropterin + H+ + NADPH -> NADP+ + tetrahydrobiopterin  (system)

6. 2-Amino-4-Hydroxy-6- (Erythro-1, 2, 3-Trihydroxypropyl) Dihydropteridine Triphosphate Phosphohydrolase (Alkaline Optimum), EC 3.1.3.1
   6-[(1S,2R)-1,2-dihydroxy-3-triphosphooxypropyl]-7,8-dihydropterin + 3 H2O -> dihydroneopterin + 3 Pi  (system)

7. HMR_4817, EC 3.5.4.16
   2,5-diamino-6-(5-triphosphoryl-3,4-trihydroxy-2-oxopentyl)-amino-4-oxopyrimidine <-> 6-[(1S,2R)-1,2-dihydroxy-3-triphosphooxypropyl]-7,8-dihydropterin + H2O  (system)

8. HMR_4833, EC 3.5.4.16
   2,5-diaminopyrimidine nucleoside triphosphate + formate <-> formamidopyrimidine nucleoside triphosphate + H2O  (system)

9. HMR_4169, EC 3.5.4.16
   GTP + H2O -> formamidopyrimidine nucleoside triphosphate  (system)

10. HMR_4539, EC 4.2.1.96
   4alpha-hydroxytetrahydrobiopterin <-> H2O + O2-4a-cyclic-tetrahydrobiopterin  (system)

11. HMR_4541, EC 4.2.1.96
   O2-4a-cyclic-tetrahydrobiopterin <-> quinonoid dihydrobiopterin  (system)

12. HMR_4543, EC 4.2.1.96
   4alpha-hydroxytetrahydrobiopterin <-> H2O + quinonoid dihydrobiopterin  (system)

13. HMR_4835, EC 3.5.4.16
   2,5-diamino-6-(5-triphosphoryl-3,4-trihydroxy-2-oxopentyl)-amino-4-oxopyrimidine <-> 2,5-diaminopyrimidine nucleoside triphosphate  (system)

14. HMR_8538, EC 4.2.1.96
   4alpha-hydroxytetrahydrobiopterin -> dihydrobiopterin + H2O  (system)

15. HMR_4523, EC 1.5.1.34
   dihydrobiopterin + H+ + NADPH -> NADP+ + tetrahydrobiopterin  (system)

Subsystem: Biopterin metabolism